180_genome (pavan-kumar-s/community_modelling): glutathione-glutaredoxin redox reactions
Organism: an organism or community that the file does not name
3 reactions.

reaction | equation | compartment | EC | gene rule | PMID
Glutathione:protein-disulfide oxidoreductase | 2 GSH + Insulin <=> Oxidized glutathione + Insulin dithiol | cytosol | 1.8.4.2 | - | -
Glutathione:protein-disulfide oxidoreductase | Oxidized glutathione + Protein dithiol <=> 2 GSH + Protein disulfide | cytosol | 1.8.4.2 | - | -
glutaredoxin reductase | 2 GSH + glutaredoxin (oxidized) <=> Oxidized glutathione + glutaredoxin (reduced) | cytosol | 1.8.4.2 | - | -